Membrane Lipid Metabolism in an organism or community that the file does not name
Subsystem of iCW773 (kaistsystemsbiology/MEResource), a genome-scale metabolic model of an organism or community that the file does not name. It holds 15 reactions and 11 genes.
The model file names no subsystems; reactions are grouped by the subsystem or pathway that their identifiers have in BiGG, VMH, KEGG or MetaCyc, so a group may be only a fragment of its pathway.

1. acetyl-CoA carboxylase (ACCOAC), EC 6.4.1.2
   Acetyl-CoA + ATP + Bicarbonate -> ADP + H+ + Malonyl-CoA + Phosphate  (cytoplasm)
   Genes: cg0951 [g1]

2. Malonyl-CoA-ACP transacylase (MCOATA), EC 2.3.1.-, 2.3.1.0, 2.3.1.39
   acyl carrier protein + Malonyl-CoA <-> CoA + Malonyl-[acyl-carrier protein]  (cytoplasm)
   Genes: cg1578 [g627] or cg2472 [g600] or cg3050 [g628] or cg3163 [g629] or cg3200 [g630]

3. beta-ketoacyl-ACP synthase (KAS14), EC 2.3.1.-, 2.3.1.179, 2.3.1.180
   Acetyl-ACP + H+ + Malonyl-[acyl-carrier protein] -> acyl carrier protein + Acetoacetyl-ACP + CO2  (cytoplasm)
   Genes: cg2738 [g8] or cg2969 [g9] or cg3179 [g10]

4. Acetyl-CoA ACP transacylase (ACOATA), EC 2.3.1.-, 2.3.1.179, 2.3.1.180
   acyl carrier protein + Acetyl-CoA <-> Acetyl-ACP + CoA  (cytoplasm)
   Genes: cg1578 [g627] or cg2472 [g600] or cg3050 [g628] or cg3163 [g629] or cg3200 [g630]

5. beta-ketoacyl-ACP synthase (2) (KAS15), EC 2.3.1.180
   Acetyl-CoA + H+ + Malonyl-[acyl-carrier protein] -> Acetoacetyl-ACP + CO2 + CoA  (cytoplasm)
   Genes: cg2738 [g8] or cg2969 [g9] or cg3179 [g10]

6. Malonyl-ACP decarboxylase (MACPD), EC 2.3.1, 4.1.1.87
   H+ + Malonyl-[acyl-carrier protein] -> Acetyl-ACP + CO2  (cytoplasm)

7. acyl-CoA dehydrogenase (butanoyl-CoA) (ACOAD1f), EC 1.3.3.6, 1.3.8.1, 1.3.8.7
   Butanoyl-CoA + FAD <-> Crotonoyl-CoA + FADH2  (cytoplasm)
   Genes: cg0346 [g20]

8. acyl-CoA dehydrogenase (hexanoyl-CoA) (ACOAD2f), EC 1.3.99.3
   FAD + Hexanoyl-CoA (n-C6:0CoA) <-> FADH2 + Trans-Hex-2-enoyl-CoA  (cytoplasm)
   Genes: cg0346 [g20]

9. acyl-CoA dehydrogenase (octanoyl-CoA) (ACOAD3f), EC 1.3.3.6, 1.3.8.7, 1.3.8.8
   FAD + Octanoyl-CoA (n-C8:0CoA) <-> FADH2 + Trans-Oct-2-enoyl-CoA  (cytoplasm)
   Genes: cg0346 [g20]

10. acyl-CoA dehydrogenase (decanoyl-CoA) (ACOAD4f), EC 1.3.99.3
   Decanoyl-CoA (n-C10:0CoA) + FAD <-> Trans-Dec-2-enoyl-CoA + FADH2  (cytoplasm)
   Genes: cg0346 [g20]

11. acyl-CoA dehydrogenase (dodecanoyl-CoA) (ACOAD5f), EC 1.3.3.6, 1.3.8.7, 1.3.8.8
   Dodecanoyl-CoA (n-C12:0CoA) + FAD <-> Trans-Dodec-2-enoyl-CoA + FADH2  (cytoplasm)
   Genes: cg0346 [g20]

12. acyl-CoA dehydrogenase (tetradecanoyl-CoA) (ACOAD6f), EC 1.3.3.6, 1.3.8.7, 1.3.8.8
   FAD + Tetradecanoyl-CoA (n-C14:0CoA) <-> FADH2 + Trans-Tetradec-2-enoyl-CoA  (cytoplasm)
   Genes: cg0346 [g20]

13. acyl-CoA dehydrogenase (hexadecanoyl-CoA) (ACOAD7f), EC 1.3.3.6, 1.3.8.7, 1.3.8.8
   FAD + Palmitoyl-CoA (n-C16:0CoA) <-> FADH2 + Trans-Hexadec-2-enoyl-CoA  (cytoplasm)
   Genes: cg0346 [g20]

14. acyl-CoA dehydrogenase (octadecanoyl-CoA) (ACOAD8f)
   FAD + Stearoyl-CoA (n-C18:0CoA) <-> FADH2 + Trans-Octadec-2-enoyl-CoA  (cytoplasm)
   Genes: cg0346 [g20]

15. acetyl-CoA C-acetyltransferase (ACACT1r), EC 2.3.1.9
   2 Acetyl-CoA <-> Acetoacetyl-CoA + CoA  (cytoplasm)
   Genes: cg2625 [g384]

Genes: cg0951, cg0346, cg2625, cg1578, cg2472, cg3050, cg3163, cg3200, cg2738, cg2969, cg3179